One subsystem of EMBL GEMs Clostridium botulinum A str Hall, a genome-scale metabolic model of Clostridium botulinum A str Hall: 4 reactions and 4 genes.
The model file names no subsystems; reactions are grouped by the subsystem or pathway that their identifiers have in BiGG, VMH, KEGG or MetaCyc, so a group may be only a fragment of its pathway.

reaction | equation | compartment | EC | gene rule | PMID
Adenylate kinase (Inorganic triphosphate) | AMP + Inorganic triphosphate <-> ADP + Diphosphate | cytosol | 2.7.4.3 | YP_001389182.1 | -
CMP deaminase | CMP + H+ + H2O -> Ammonium + UMP | cytosol | 3.5.4.12 | YP_001386105.1 | -
CTP synthase  NH3 | ATP + Ammonium + UTP -> ADP + CTP + 2 H+ + Phosphate | cytosol | 6.3.4.2 | YP_001386091.1 | -
5-Methylcytosine aminohydrolase | H+ + H2O + 5-Methylcytosine <-> Ammonium + Thymine | cytosol | 3.5.4.1 | YP_001385989.1 | -

Genes: YP_001389182.1, YP_001386105.1, YP_001386091.1, YP_001385989.1

Subsystem: Nucleotide Metabolism